Mada85 (Talon-Jost/SynCom): genome-scale metabolic model of an organism or community that the file does not name
File Mada85.xml in the GitHub repository Talon-Jost/SynCom.
gapseq version: 1.4.0; Sequence DB md5sum: 954ab58 (2024-11-06, Bacteria)

The model has 2187 reactions, 1875 metabolites and 657 genes. Metabolites by compartment: cytosol 1674, extracellular space 185, periplasm 16.

Subsystems (reactions, genes):
- Reactions with no subsystem: 438, 89
- Exchange and demand reactions: 182, 0
- oleate beta-oxidation: 113, 18
- palmitate biosynthesis II (type II fatty acid synthase): 96, 18
- stearate biosynthesis II (bacteria and plants): 96, 18
- PWY-8279: 85, 17
- stearate biosynthesis IV: 82, 17
- fatty acid salvage: 81, 9
- serotonin degradation: 79, 19
- phytol degradation: 79, 23
- 2-methyl-branched fatty acid beta-oxidation: 70, 18
- fatty acid beta-oxidation I: 67, 7
- mycolate biosynthesis: 67, 16
- valproate beta-oxidation: 66, 17
- fatty acid beta-oxidation II (peroxisome): 65, 7
- fatty acid beta-oxidation VI (peroxisome): 65, 7
- anteiso-branched-chain fatty acid biosynthesis: 64, 17
- odd iso-branched-chain fatty acid biosynthesis: 64, 17
- even iso-branched-chain fatty acid biosynthesis: 64, 17
- sphingosine and sphingosine-1-phosphate metabolism: 63, 23
- palmitoleate biosynthesis I (from (5Z)-dodec-5-enoate): 63, 14
- platensimycin biosynthesis: 62, 7
- (5Z)-dodecenoate biosynthesis II: 62, 14
- benzoyl-CoA biosynthesis: 60, 5
- cholesterol degradation to androstenedione I (cholesterol oxidase): 60, 6
- fatty acid elongation -- saturated: 60, 12
- octane oxidation: 59, 20
- cholesterol degradation to androstenedione II (cholesterol dehydrogenase): 59, 6
- (8E,10E)-dodeca-8,10-dienol biosynthesis: 59, 6
- streptorubin B biosynthesis: 59, 12
- noradrenaline and adrenaline degradation: 58, 18
- 8-amino-7-oxononanoate biosynthesis I: 58, 13
- (5Z)-dodecenoate biosynthesis I: 57, 12
- gondoate biosynthesis (anaerobic): 57, 12
- oleate biosynthesis IV (anaerobic): 57, 12
- fatty acid alpha-oxidation II: 56, 18
- ceramide degradation by alpha-oxidation: 56, 18
- ceramide and sphingolipid recycling and degradation (yeast): 56, 18
- androstenedione degradation: 54, 5
- androstenedione degradation II (anaerobic): 54, 5
- cis-vaccenate biosynthesis: 52, 14
- tetradecanoate biosynthesis (mitochondria): 52, 13
- suberin monomers biosynthesis: 49, 11
- cutin biosynthesis: 47, 5
- stearate biosynthesis I (animals and fungi): 47, 5
- sporopollenin precursors biosynthesis: 47, 5
- L-tryptophan degradation V (side chain pathway): 46, 16
- docosahexaenoate biosynthesis III (6-desaturase, mammals): 46, 7
- (4Z,7Z,10Z,13Z,16Z)-docosapentaenoate biosynthesis (6-desaturase): 46, 7
- methyl ketone biosynthesis (engineered): 46, 5
- octanoyl-[acyl-carrier protein] biosynthesis (mitochondria, yeast): 46, 11
- heterolactic fermentation: 45, 21
- adipate biosynthesis: 44, 7
- adipate degradation: 44, 7
- ethanol degradation II: 43, 18
- glycolysis III (from glucose): 42, 12
- glycolysis I (from glucose 6-phosphate): 42, 9
- L-tryptophan degradation X (mammalian, via tryptamine): 42, 15
- dopamine degradation: 42, 14
- aromatic biogenic amine degradation (bacteria): 42, 15
- phenylacetate degradation I (aerobic): 42, 5
- benzoyl-CoA degradation I (aerobic): 42, 5
- stearate biosynthesis III (fungi): 42, 13
- putrescine degradation III: 41, 14
- sitosterol degradation to androstenedione: 40, 4
- 8-amino-7-oxononanoate biosynthesis IV: 40, 11
- palmitate biosynthesis I (type I fatty acid synthase): 40, 15
- 4-hydroxybenzoate biosynthesis III (plants): 39, 9
- oleate biosynthesis I (plants): 39, 7
- 6-gingerol analog biosynthesis (engineered): 39, 12
- glycolysis II (from fructose 6-phosphate): 38, 9
- BIFIDOSHUNT2: 37, 17
- pyruvate fermentation to isobutanol (engineered): 36, 10
- Bifidobacterium shunt: 36, 17
- glycolysis IV (plant cytosol): 36, 9
- 3-hydroxypropanoate/4-hydroxybutanate cycle: 35, 27
- fatty acid biosynthesis initiation (type I): 35, 18
- phenylethanol biosynthesis: 35, 5
- salidroside biosynthesis: 35, 5
- Spodoptera littoralis pheromone biosynthesis: 35, 5
- long chain fatty acid ester synthesis (engineered): 34, 8
- L-glutamate degradation V (via hydroxyglutarate): 34, 22
- pyruvate fermentation to hexanol (engineered): 34, 11
- formaldehyde assimilation II (assimilatory RuMP Cycle): 34, 4
- mitochondrial NADPH production (yeast): 33, 20
- methylaspartate cycle: 33, 18
- long-chain fatty acid activation: 33, 5
- capsaicin biosynthesis: 33, 5
- wax esters biosynthesis II: 33, 5
- gamma-linolenate biosynthesis II (animals): 33, 5
- linoleate biosynthesis II (animals): 33, 5
- phosphatidylcholine acyl editing: 33, 5
- alkane biosynthesis II: 33, 5
- icosapentaenoate biosynthesis II (6-desaturase, mammals): 33, 5
- icosapentaenoate biosynthesis III (8-desaturase, mammals): 33, 5
- L-isoleucine degradation I: 31, 13
- ethanol degradation IV: 30, 15
- (R)- and (S)-3-hydroxybutanoate biosynthesis (engineered): 30, 11
- pyruvate fermentation to butanol I: 29, 21
- TCA cycle I (prokaryotic): 29, 9
- detoxification of reactive carbonyls in chloroplasts: 29, 5
- 10-cis-heptadecenoyl-CoA degradation (yeast): 29, 6
- 10-trans-heptadecenoyl-CoA degradation (reductase-dependent, yeast): 29, 6
- 9-cis, 11-trans-octadecadienoyl-CoA degradation (isomerase-dependent, yeast): 29, 6
- 4-oxopentanoate degradation: 29, 10
- unsaturated, even numbered fatty acid beta-oxidation: 29, 5
- TCA cycle VII (acetate-producers): 28, 8
- 1,3-propanediol biosynthesis (engineered): 28, 6
- TCA cycle IV (2-oxoglutarate decarboxylase): 27, 14
- partial TCA cycle (obligate autotrophs): 27, 6
- TCA cycle VI (Helicobacter): 27, 7
- formaldehyde assimilation III (dihydroxyacetone cycle): 27, 9
- ethanol degradation III: 26, 14
- reductive TCA cycle I: 26, 10
- TCA cycle V (2-oxoglutarate synthase): 26, 10
- methylglyoxal degradation III: 26, 5
- L-arabinose degradation II: 26, 5
- D-galactose degradation IV: 26, 5
- D-arabinose degradation V: 26, 5
- Rubisco shunt: 25, 6
- pyruvate fermentation to butanoate: 25, 18
- glutaryl-CoA degradation: 25, 12
- gluconeogenesis III: 25, 11
- 3-methylbutanol biosynthesis (engineered): 25, 8
- propanoate fermentation to 2-methylbutanoate: 25, 10
- jasmonic acid biosynthesis: 25, 5
- PWY-8427: 25, 9
- petroselinate biosynthesis: 25, 13
- glycogen degradation I: 24, 10
- aerobic respiration I (cytochrome c): 24, 11
- pyruvate fermentation to butanol II (engineered): 24, 11
- histamine degradation: 24, 14
- hypotaurine degradation: 24, 14
- L-phenylalanine degradation III: 24, 6
- L-phenylalanine degradation IV (mammalian, via side chain): 24, 9
- Calvin-Benson-Bassham cycle: 24, 8
- homocysteine and cysteine interconversion: 24, 7
- fatty acid beta-oxidation (peroxisome, yeast): 24, 4
- L-isoleucine biosynthesis I (from threonine): 23, 8
- PWY-8404: 23, 8
- fatty acid alpha-oxidation I (plants): 23, 13
- alkane oxidation: 23, 13
- limonene degradation IV (anaerobic): 23, 13
- nicotine degradation IV: 23, 2
- butanol and isobutanol biosynthesis (engineered): 22, 8
- L-tyrosine degradation III: 22, 5
- L-isoleucine biosynthesis III: 21, 7
- L-valine biosynthesis: 21, 7
- 2-oxoisovalerate decarboxylation to isobutanoyl-CoA: 21, 10
- gluconeogenesis I: 21, 12
- 2-methylpropene degradation: 21, 10
- methyl tert-butyl ether degradation: 21, 10
- glycogen degradation II: 21, 8
- FOLATE-SYN-GS1: 21, 7
- L-valine degradation II: 21, 5
- L-leucine degradation III: 21, 5
- L-isoleucine degradation II: 21, 5
- thyroid hormone metabolism II (via conjugation and/or degradation): 21, 1
- melatonin degradation I: 21, 1
- NAD(P)/NADPH interconversion: 20, 8
- adenine and adenosine salvage III: 20, 3
- glycolysis V (Pyrococcus): 20, 5
- anaerobic energy metabolism (invertebrates, cytosol): 20, 7
- ethylmalonyl-CoA pathway: 20, 16
- L-methionine biosynthesis I: 20, 7
- L-valine degradation I: 20, 17
- bacterial bioluminescence: 20, 2
- saponin biosynthesis II: 20, 1
- heme degradation I: 20, 1
- nicotine degradation V: 20, 1
- tRNA charging: 20, 20
- NAD/NADP-NADH/NADPH cytosolic interconversion (yeast): 19, 12
- guanine and guanosine salvage II: 19, 1
- sucrose biosynthesis II: 19, 8
- reductive TCA cycle II: 19, 12
- pentose phosphate pathway (non-oxidative branch) II: 19, 4
- L-methionine biosynthesis II (plants): 19, 7
- ethylbenzene degradation (anaerobic): 19, 2
- 4-ethylphenol degradation (anaerobic): 19, 2
- 10-trans-heptadecenoyl-CoA degradation (MFE-dependent, yeast): 19, 2
- androgen biosynthesis: 19, 2
- backdoor pathway of androgen biosynthesis: 19, 2
- 11-oxyandrogens biosynthesis: 19, 2
- phenylethylamine degradation I: 19, 7
- TYR-DEG-4HPAC: 19, 7
- cob(II)yrinate a,c-diamide biosynthesis II (late cobalt incorporation): 19, 8
- aerobic respiration III (alternative oxidase pathway): 19, 7
- L-isoleucine biosynthesis IV: 18, 8
- L-methionine degradation III: 18, 7
- pyruvate fermentation to ethanol II: 18, 7
- Fe(II) oxidation: 18, 9
- guanine and guanosine salvage: 18, 2
- L-glutamine biosynthesis III: 18, 5
- TCA cycle II (plants and fungi): 18, 8
- TCA cycle III (animals): 18, 8
- brassinolide biosynthesis II: 18, 1
- brassinolide biosynthesis I: 18, 1
- progesterone biosynthesis: 18, 1
- cholesterol degradation to androstenedione III (anaerobic): 18, 1
- L-tryptophan degradation VI (via tryptamine): 18, 1
- melatonin degradation II: 18, 1
- TCA cycle VIII (Chlamydia): 17, 7
- ethanol degradation I: 17, 4
- acetylene degradation: 17, 4
- ethanolamine utilization: 17, 4
- pyruvate fermentation to ethanol I: 17, 4
- acetaldehyde biosynthesis I: 17, 4
- pyruvate fermentation to ethanol III: 17, 4
- (S)-propane-1,2-diol degradation: 17, 4
- L-isoleucine biosynthesis II: 16, 9
- cellulose degradation II (fungi): 16, 1
- firefly bioluminescence: 16, 2
- beta-alanine biosynthesis II: 16, 8
- glycogen biosynthesis III (from alpha-maltose 1-phosphate): 16, 5
- purine ribonucleosides degradation: 16, 5
- xyloglucan degradation II (exoglucanase): 16, 1
- MUC-GLYCAN DEG: 16, 1
- alpha-tomatine degradation: 15, 1
- linamarin degradation: 15, 1
- coumarin biosynthesis (via 2-coumarate): 15, 1
- lotaustralin degradation: 15, 1
- linustatin bioactivation: 15, 1
- neolinustatin bioactivation: 15, 1
- adenosine nucleotides degradation I: 15, 4
- PWY-8425: 15, 13
- propanoyl-CoA degradation II: 15, 8
- folate transformations II: 15, 6
- oleate biosynthesis II (animals and fungi): 15, 1
- PWY-8440: 15, 3
- EXC-STARCH-N27: 14, 13
- C4 photosynthetic carbon assimilation cycle, NAD-ME type: 14, 10
- hypoglycin biosynthesis: 14, 2
- PEPTIDOGLYCANSYN-PWY2: 14, 10
- (S)-lactate fermentation to propanoate, acetate and hydrogen: 14, 16
- seleno-amino acid biosynthesis (plants): 14, 8
- N10-formyl-tetrahydrofolate biosynthesis: 14, 6
- pentose phosphate pathway (non-oxidative branch): 14, 3
- starch degradation I: 13, 4
- NAD phosphorylation and dephosphorylation: 13, 6
- C4 photosynthetic carbon assimilation cycle, PEPCK type: 13, 9
- adenine and adenosine salvage I: 13, 2
- 2-oxoglutarate decarboxylation to succinyl-CoA: 13, 9
- starch biosynthesis: 13, 5
- methylerythritol phosphate pathway I: 13, 5
- methylerythritol phosphate pathway II: 13, 6
- inosine 5'-phosphate degradation: 13, 4
- xanthine and xanthosine salvage: 13, 2
- adenine and adenosine salvage V: 13, 3
- purine deoxyribonucleosides degradation II: 13, 3
- purine deoxyribonucleosides degradation I: 13, 3
- adenosine nucleotides degradation II: 13, 3
- arsenic detoxification (mammals): 13, 3
- nucleoside and nucleotide degradation (archaea): 13, 2
- glycerol-3-phosphate to fumarate electron transfer: 13, 2
- NADH to cytochrome bd oxidase electron transfer I: 13, 5
- NADH to cytochrome bo oxidase electron transfer I: 13, 5
- aerobic respiration II (cytochrome c) (yeast): 12, 10
- 3-hydroxypropanoate cycle: 12, 17
- pyruvate fermentation to propanoate I: 12, 12
- incomplete reductive TCA cycle: 12, 8
- PWY-8086-GS: 12, 16
- leukotriene biosynthesis: 12, 1
- peptido-conjugates in tissue regeneration biosynthesis: 12, 1
- starch degradation V: 12, 4
- guanosine nucleotides degradation II: 12, 1
- guanosine nucleotides degradation I: 12, 1
- cholesterol biosynthesis (plants, early side-chain reductase): 12, 2
- cholesterol biosynthesis (algae, late side-chain reductase): 12, 2
- cholesterol biosynthesis (diatoms): 12, 2
- salinosporamide A biosynthesis: 12, 3
- fluoroacetate and fluorothreonine biosynthesis: 12, 6
- fatty acid biosynthesis initiation I: 12, 11
- pyruvate decarboxylation to acetyl CoA: 11, 10
- Entner-Doudoroff pathway III (semi-phosphorylative): 11, 3
- polyhydroxybutanoate biosynthesis: 11, 11
- UDP-N-acetyl-D-glucosamine biosynthesis II: 11, 7
- formaldehyde assimilation I (serine pathway): 11, 6
- crotonyl-CoA/ethylmalonyl-CoA/hydroxybutyryl-CoA cycle (engineered): 11, 8
- UMP biosynthesis II: 11, 6
- pentose phosphate pathway (partial): 11, 2
- L-histidine biosynthesis: 11, 9
- L-leucine degradation I: 11, 15
- guanosine nucleotides degradation III: 11, 2
- nitrate reduction X (dissimilatory, periplasmic): 11, 1
- pyrimidine deoxyribonucleotides biosynthesis from CTP: 10, 9
- glyoxylate assimilation: 10, 12
- Entner-Doudoroff pathway II (non-phosphorylative): 10, 2
- glycine biosynthesis II: 10, 8
- glycine cleavage: 10, 8
- L-glutamate degradation XI (reductive Stickland reaction): 10, 11
- L-arginine biosynthesis II (acetyl cycle): 10, 9
- UDP-N-acetylmuramoyl-pentapeptide biosynthesis I (meso-diaminopimelate containing): 10, 8
- D-galactose degradation I (Leloir pathway): 10, 4
- UDP-N-acetyl-D-galactosamine biosynthesis II: 10, 8
- L-lysine biosynthesis I: 10, 9
- acrylate degradation: 10, 6
- L-cysteine biosynthesis III (from L-homocysteine): 10, 6
- sucrose degradation V (sucrose alpha-glucosidase): 10, 4
- glucosylglycerol biosynthesis: 10, 5
- tetrahydrofolate biosynthesis: 10, 3
- dTMP de novo biosynthesis (mitochondrial): 10, 3
- L-leucine biosynthesis: 10, 5
- bile acid biosynthesis, neutral pathway: 10, 2
- fatty acid beta-oxidation V (unsaturated, odd number, di-isomerase-dependent): 10, 4
- oleate beta-oxidation (isomerase-dependent, yeast): 10, 4
- pyrimidine deoxyribonucleotides de novo biosynthesis IV: 9, 9
- pyridine nucleotide cycling (plants): 9, 5
- NAD de novo biosynthesis I (from aspartate): 9, 5
- UDP-N-acetylmuramoyl-pentapeptide biosynthesis II (lysine-containing): 9, 7
- indole-3-acetate biosynthesis II: 9, 2
- glyoxylate cycle: 9, 3
- UDP-N-acetyl-D-glucosamine biosynthesis I: 9, 3
- L-lysine degradation X: 9, 14
- L-tryptophan degradation to 2-amino-3-carboxymuconate semialdehyde: 9, 2
- 3-hydroxy-4-methyl-anthranilate biosynthesis II: 9, 2
- L-tryptophan degradation I (via anthranilate): 9, 2
- sucrose degradation II (sucrose synthase): 9, 2
- sucrose degradation IV (sucrose phosphorylase): 9, 2
- trehalose biosynthesis I: 9, 1
- LNT-DEGRADATION: 9, 5
- gallate degradation III (anaerobic): 9, 10
- pyrimidine deoxyribonucleosides degradation: 9, 2
- flavonoid biosynthesis: 9, 6
- di-trans,poly-cis-undecaprenyl phosphate biosynthesis: 9, 2
- PWY66-429: 9, 11
- vitamin K-epoxide cycle: 9, 2
- MQL6-NADH-OXIDO: 9, 2
- starch degradation II: 9, 4
- pyruvate fermentation to (R)-acetoin I: 8, 5
- pyrimidine deoxyribonucleotides de novo biosynthesis I: 8, 8
- NAD phosphorylation and transhydrogenation: 8, 3
- purine nucleobases degradation II (anaerobic): 8, 5
- 4-aminobutanoate degradation V: 8, 13
- L-arginine biosynthesis III (via N-acetyl-L-citrulline): 8, 9
- glucose and glucose-1-phosphate degradation: 8, 6
- trehalose degradation V: 8, 6
- GDP-glucose biosynthesis: 8, 6
- sucrose degradation III (sucrose invertase): 8, 6
- L-aspartate degradation II: 8, 2
- L-glutamate degradation II: 8, 2
- L-lysine degradation I: 8, 13
- glutathione-mediated detoxification I: 8, 5
- glutathione-mediated detoxification II: 8, 5
- felinine and 3-methyl-3-sulfanylbutan-1-ol biosynthesis: 8, 5
- SO4ASSIM-PWY2: 8, 3
- UMP biosynthesis I: 8, 6
- UMP biosynthesis III: 8, 6
- UDP-N-acetylmuramoyl-pentapeptide biosynthesis III (meso-diaminopimelate containing): 8, 6
- TRPSYN-PWY2: 8, 8
- hydrogen sulfide biosynthesis II (mammalian): 8, 8
- glycerol-3-phosphate shuttle: 8, 1
- glycerol degradation I: 8, 1
- folate transformations I: 8, 5
- glycogen biosynthesis I (from ADP-D-Glucose): 8, 4
- starch degradation III: 8, 3
- inosine-5'-phosphate biosynthesis I: 8, 4
- 1,3-dimethylbenzene degradation to 3-methylbenzoate: 8, 8
- 1,4-dimethylbenzene degradation to 4-methylbenzoate: 8, 8
- 3-chlorotoluene degradation II: 8, 8
- salicin biosynthesis: 8, 8
- toluene degradation to benzoate: 8, 8
- sterol biosynthesis (methylotrophs): 8, 1
- leucopelargonidin and leucocyanidin biosynthesis: 8, 1
- pinobanksin biosynthesis: 8, 1
- leucodelphinidin biosynthesis: 8, 1
- flavonoid biosynthesis (in equisetum): 8, 1
- nitrate reduction IX (dissimilatory): 8, 2
- pyruvate fermentation to (R)-acetoin II: 7, 3
- pyruvate fermentation to (S)-acetoin: 7, 3
- succinate to chytochrome c oxidase via cytochrome c6: 7, 5
- succinate to cytochrome c oxidase via plastocyanin: 7, 5
- NAD salvage pathway V (PNC V cycle): 7, 4
- NAD salvage pathway I (PNC VI cycle): 7, 4
- flavin biosynthesis I (bacteria and plants): 7, 4
- adenine salvage: 7, 0
- methylglyoxal degradation VI: 7, 11
- L-citrulline biosynthesis: 7, 6
- L-arginine degradation X (arginine monooxygenase pathway): 7, 1
- indole-3-acetate biosynthesis III (bacteria): 7, 1
- indole-3-acetate biosynthesis IV (bacteria): 7, 1
- acrylonitrile degradation I: 7, 1
- guanosine ribonucleotides de novo biosynthesis: 7, 4
- L-aspartate degradation I: 7, 1
- L-aspartate biosynthesis: 7, 1
- sulfolactate degradation III: 7, 1
- (R)-cysteate degradation: 7, 1
- coenzyme M biosynthesis II: 7, 1
- L-lysine biosynthesis II: 7, 6
- L-lysine biosynthesis VI: 7, 6
- THRBIOSYN-GS: 7, 5
- PWY1ZNC-1: 7, 4
- L-tryptophan biosynthesis: 7, 8
- benzoate biosynthesis II (CoA-independent, non-beta-oxidative): 7, 8
- formaldehyde oxidation I: 7, 2
- glucosinolate biosynthesis from homomethionine: 7, 4
- glucosinolate biosynthesis from phenylalanine: 7, 4
- glucosinolate biosynthesis from tryptophan: 7, 4
- glucosinolate biosynthesis from tyrosine: 7, 4
- S-(6-hydroxy-4-methylhexan-4-yl)-L-cysteinylglycine degradation: 7, 4
- glucosinolate biosynthesis from dihomomethionine: 7, 4
- glucosinolate biosynthesis from trihomomethionine: 7, 4
- glucosinolate biosynthesis from tetrahomomethionine: 7, 4
- glucosinolate biosynthesis from pentahomomethionine: 7, 4
- glucosinolate biosynthesis from hexahomomethionine: 7, 4
- folate polyglutamylation: 7, 2
- dTDP-L-rhamnose biosynthesis: 7, 6
- inosine-5'-phosphate biosynthesis III: 7, 4
- succinate fermentation to butanoate: 7, 10
- phenylpropanoid biosynthesis: 7, 6
- glycerol-3-phosphate to cytochrome bo oxidase electron transfer: 7, 0
- glycerol-3-phosphate to hydrogen peroxide electron transport: 7, 0
- glycerophosphodiester degradation: 7, 0
- trehalose degradation II (cytosolic): 6, 5
- tetrapyrrole biosynthesis I (from glutamate): 6, 6
- pyrimidine deoxyribonucleotides de novo biosynthesis III: 6, 7
- PWY-8148: 6, 1
- NAD de novo biosynthesis IV (anaerobic): 6, 4
- NAD de novo biosynthesis III: 6, 4
- flavin biosynthesis III (fungi): 6, 4
- pyrimidine deoxyribonucleosides salvage: 6, 3
- methylglyoxal degradation V: 6, 7
- glycine betaine degradation I: 6, 3
- L-isoleucine biosynthesis V: 6, 2
- reductive glycine pathway of autotrophic CO2 fixation: 6, 3
- L-arginine degradation I (arginase pathway): 6, 1
- L-proline degradation I: 6, 1
- ethylene biosynthesis II (microbes): 6, 1
- peptidoglycan recycling I: 6, 4
- 6-hydroxymethyl-dihydropterin diphosphate biosynthesis I: 6, 1
- L-lysine biosynthesis III: 6, 6
- L-phenylalanine degradation II (anaerobic): 6, 8
- L-phenylalanine biosynthesis I: 6, 3
- L-phenylalanine degradation VI (Stickland reaction): 6, 7
- UDP-N-acetyl-D-galactosamine biosynthesis III: 6, 1
- GDP-mannose biosynthesis: 6, 2
- streptomycin biosynthesis: 6, 3
- IMPSYN-HIGH-HCO3: 6, 4
- phosphopantothenate biosynthesis I: 6, 3
- mandelate degradation I: 6, 7
- D-phenylglycine degradation: 6, 7
- ethylene glycol degradation: 6, 6
- estradiol biosynthesis I (via estrone): 6, 0
- 2,5-xylenol and 3,5-xylenol degradation: 6, 7
- trehalose biosynthesis II: 6, 0
- trehalose biosynthesis III: 6, 0
- acyl-[acyl-carrier protein] thioesterase pathway: 6, 2
- palmitoleate biosynthesis II (plants and bacteria): 6, 2
- mycobacterial sulfolipid biosynthesis: 6, 2
- succinate to cytochrome bo oxidase electron transfer: 6, 2
- NADH to fumarate electron transfer: 6, 2
- succinate to cytochrome bd oxidase electron transfer: 6, 2
- hydrogen to fumarate electron transfer: 6, 2
- succinate to plastoquinol oxidase: 6, 2
- trehalose degradation VI (periplasmic): 5, 1
- phosphate acquisition: 5, 3
- adenosine ribonucleotides de novo biosynthesis: 5, 3
- coenzyme A biosynthesis I (prokaryotic): 5, 2
- C4 photosynthetic carbon assimilation cycle, NADP-ME type: 5, 7
- NAD biosynthesis from 2-amino-3-carboxymuconate semialdehyde: 5, 3
- UTP and CTP de novo biosynthesis: 5, 2
- 4-amino-2-methyl-5-diphosphomethylpyrimidine biosynthesis II: 5, 3
- chitin degradation to ethanol: 5, 4
- L-threonine degradation V: 5, 3
- glycine betaine degradation III: 5, 2
- cis-genanyl-CoA degradation: 5, 4
- ketogenesis: 5, 10
- ammonia assimilation cycle III: 5, 5
- L-asparagine biosynthesis III (tRNA-dependent): 5, 7
- trehalose degradation I (low osmolarity): 5, 6
- nicotine biosynthesis: 5, 2
- tetrahydromonapterin biosynthesis: 5, 1
- erythro-tetrahydrobiopterin biosynthesis I: 5, 1
- preQ0 biosynthesis: 5, 1
- threo-tetrahydrobiopterin biosynthesis: 5, 1
- drosopterin and aurodrosopterin biosynthesis: 5, 1
- 6-hydroxymethyl-dihydropterin diphosphate biosynthesis IV (Plasmodium): 5, 1
- assimilatory sulfate reduction III: 5, 3
- L-arginine biosynthesis IV (archaebacteria): 5, 4
- ARGSYN-SUCC-PWY: 5, 5
- 3-hydroxy-4-methyl-anthranilate biosynthesis I: 5, 1
- L-tyrosine degradation V (Stickland reaction): 5, 7
- L-tyrosine degradation I: 5, 3
- PWY-8017-2: 5, 7
- L-histidine degradation V: 5, 5
- beta-alanine degradation II: 5, 2
- 4-aminobutanoate degradation III: 5, 10
- L-cysteine biosynthesis I: 5, 4
- PWY-8359: 5, 5
- putrescine degradation I: 5, 7
- 2-methylcitrate cycle I: 5, 3
- 2-methylcitrate cycle II: 5, 3
- LWP-GS: 5, 3
- UDP-alpha-D-glucose biosynthesis I: 5, 2
- CDP-6-deoxy-D-gulose biosynthesis: 5, 2
- diethylphosphate degradation: 5, 3
- 5-aminoimidazole ribonucleotide biosynthesis I: 5, 5
- inosine-5'-phosphate biosynthesis II: 5, 3
- PHLOROGLUCINOL-DEG-PWY: 5, 2
- 4-nitrotoluene degradation I: 5, 12
- p-cymene degradation to p-cumate: 5, 12
- (-)-dehydrodiconiferyl alcohol degradation: 5, 12
- L-threonine degradation III (to methylglyoxal): 5, 2
- pyridoxal 5'-phosphate biosynthesis I: 5, 4
- m-cresol degradation: 5, 5
- pinoresinol degradation: 5, 7
- 3,8-divinyl-chlorophyllide a biosynthesis I (aerobic, light-dependent): 5, 3
- 3,8-divinyl-chlorophyllide a biosynthesis III (aerobic, light independent): 5, 3
- phytosterol biosynthesis (plants): 5, 2
- arachidonate metabolites biosynthesis: 5, 4
- 2-carboxy-1,4-naphthoquinol biosynthesis: 5, 4
- fatty acid beta-oxidation III (unsaturated, odd number): 5, 2
- oleate beta-oxidation (thioesterase-dependent, yeast): 5, 2
- oleate beta-oxidation (reductase-dependent, yeast): 5, 2
- adenosylcobinamide-GDP biosynthesis from cobyrinate a,c-diamide: 5, 2
- menaquinol-7 biosynthesis: 5, 2
- menaquinol-10 biosynthesis: 5, 2
- menaquinol-11 biosynthesis: 5, 2
- menaquinol-12 biosynthesis: 5, 2
- menaquinol-13 biosynthesis: 5, 2
- adenosine deoxyribonucleotides de novo biosynthesis II: 5, 0
- guanosine deoxyribonucleotides de novo biosynthesis II: 5, 0
- guanosine deoxyribonucleotides de novo biosynthesis I: 5, 0
- adenosine deoxyribonucleotides de novo biosynthesis: 5, 0
- mycobactin biosynthesis: 5, 12
- peptidoglycan maturation (meso-diaminopimelate containing): 5, 1
- (aminomethyl)phosphonate degradation: 4, 1
- glyphosate degradation III: 4, 1
- superoxide radicals degradation: 4, 2
- PWY2: 4, 1
- choline degradation II: 4, 1
- PWY1: 4, 5
- ascorbate recycling (cytosolic): 4, 2
- reductive acetyl coenzyme A pathway I (homoacetogenic bacteria): 4, 3
- NAD salvage pathway II (PNC IV cycle): 4, 3
- urea cycle: 4, 3
- flavin biosynthesis II (archaea): 4, 3
- pyridoxal 5'-phosphate salvage I: 4, 2
- pyridoxal 5'-phosphate salvage II (plants): 4, 2
- S-adenosyl-L-methionine cycle II: 4, 2
- S-adenosyl-L-methionine salvage I: 4, 2
- PWY-6151-GS: 4, 2
- adenine and adenosine salvage II: 4, 1
- L-carnitine degradation III: 4, 9
- mevalonate pathway II (archaea): 4, 8
- isoprene biosynthesis II (engineered): 4, 8
- mevalonate pathway III (archaea): 4, 8
- mevalonate pathway IV (archaea): 4, 8
- mevalonate pathway I: 4, 8
- L-Ndelta-acetylornithine biosynthesis: 4, 3
- ammonia assimilation cycle II: 4, 3
- L-aspartate degradation II (aerobic): 4, 3
- L-aspartate degradation III (anaerobic): 4, 3
- L-ornithine biosynthesis I: 4, 5
- D-galactose detoxification: 4, 3
- stachyose degradation: 4, 3
- dZTP biosynthesis: 4, 2
- ppGpp biosynthesis: 4, 2
- toxoflavin biosynthesis: 4, 2
- photorespiration: 4, 2
- L-homoserine biosynthesis: 4, 3
- norspermidine biosynthesis: 4, 4
- sulfate activation for sulfonation: 4, 2
- assimilatory sulfate reduction II: 4, 4
- seleno-amino acid detoxification and volatilization I: 4, 5
- seleno-amino acid detoxification and volatilization III: 4, 5
- L-methionine degradation II: 4, 5
- dimethyl sulfide biosynthesis from methionine: 4, 5
- (S)-reticuline biosynthesis I: 4, 2
- rosmarinic acid biosynthesis I: 4, 7
- 4-hydroxybenzoate biosynthesis I (eukaryotes): 4, 6
- L-phenylalanine biosynthesis III (cytosolic, plants): 4, 2
- beta-alanine degradation I: 4, 4
- myo-inositol degradation I: 4, 2
- traumatin and (Z)-3-hexen-1-yl acetate biosynthesis: 4, 3
- ethylene glycol biosynthesis (engineered): 4, 3
- erythritol biosynthesis I: 4, 3
- erythritol biosynthesis II: 4, 3
- D-sorbitol biosynthesis I: 4, 0
- 1,5-anhydrofructose degradation: 4, 0
- sucrose biosynthesis III: 4, 0
- propanoyl CoA degradation I: 4, 6
- L-cysteine biosynthesis IX (Trichomonas vaginalis): 4, 4
- acrylate degradation II: 4, 4
- 4-hydroxy-2(1H)-quinolone biosynthesis: 4, 4
- 2'-deoxy-alpha-D-ribose 1-phosphate degradation: 4, 3
- sedoheptulose bisphosphate bypass: 4, 1
- 5-aminoimidazole ribonucleotide biosynthesis II: 4, 5
- L-alanine biosynthesis I: 4, 2
- mono-trans, poly-cis decaprenyl phosphate biosynthesis: 4, 2
- L-histidine degradation I: 4, 4
- L-histidine degradation III: 4, 4
- 4-coumarate degradation (anaerobic): 4, 12
- vitamin E biosynthesis (tocopherols): 4, 2
- tetrahydrofolate biosynthesis II: 4, 2
- L-lactaldehyde degradation (anaerobic): 4, 1
- FUCDEGRA-NP: 4, 1
- glycine betaine biosynthesis I (Gram-negative bacteria): 4, 8
- choline degradation I: 4, 8
- beta-alanine biosynthesis IV: 4, 9
- catechol degradation to 2-hydroxypentadienoate I: 4, 1
- C20 prostanoid biosynthesis: 4, 3
- pentachlorophenol degradation: 4, 7
- 4-nitrophenol degradation I: 4, 6
- 4-hydroxyacetophenone degradation: 4, 6
- coenzyme A biosynthesis III (archaea): 4, 1
- cob(II)yrinate a,c-diamide biosynthesis I (early cobalt insertion): 4, 2
- heme b biosynthesis V (aerobic): 4, 1
- heme b biosynthesis I (aerobic): 4, 1
- ergosterol biosynthesis I: 4, 1
- ergosterol biosynthesis II: 4, 1
- 7-dehydroporiferasterol biosynthesis: 4, 1
- 24-epi-campesterol, fucosterol, and clionasterol biosynthesis (diatoms): 4, 1
- adenosylcobalamin salvage from cobalamin: 4, 1
- adenosylcobinamide-GDP salvage from cobinamide I: 4, 1
- adenosylcobinamideGDP salvage from cobinamide II: 4, 1
- cobalamin salvage (eukaryotic): 4, 1
- mycothiol biosynthesis: 4, 1
- myo-inositol biosynthesis: 4, 1